EMBL GEMs Corynebacterium halotolerans 307 CHAL: Valine, leucine, and isoleucine metabolism
Organism: Corynebacterium halotolerans 307 CHAL
14 reactions and 12 genes.
The model file names no subsystems; reactions are grouped by the subsystem or pathway that their identifiers have in BiGG, VMH, KEGG or MetaCyc, so a group may be only a fragment of its pathway.

reaction | equation | compartment | EC | gene rule | PMID
Acetolactate synthase | H+ + 2 Pyruvate → (S)-2-Acetolactate + CO2 | cytosol | 2.2.1.6 | WP_048742169.1 or (WP_048742276.1 and WP_048742451.1) | -
Dihydroxy-acid dehydratase (2,3-dihydroxy-3-methylbutanoate) | (R)-2,3-Dihydroxy-3-methylbutanoate → 3-Methyl-2-oxobutanoate + H2O | cytosol | 4.2.1.9 | WP_048742272.1 | -
2-isopropylmalate synthase | 3-Methyl-2-oxobutanoate + Acetyl-CoA + H2O → 3-Carboxy-3-hydroxy-4-methylpentanoate + Coenzyme A + H+ | cytosol | 2.3.3.13 | WP_048743351.1 | -
2-isopropylmalate hydratase | 2-Isopropylmaleate + H2O ⇌ 3-Carboxy-3-hydroxy-4-methylpentanoate | cytosol | 4.2.1.33 | WP_048742361.1 and WP_048742470.1 | -
Valine transaminase | 2-Oxoglutarate + L-Valine ⇌ 3-Methyl-2-oxobutanoate + L-Glutamate | cytosol | 2.6.1.6 | WP_048742233.1 | -
Isoleucine transaminase | 2-Oxoglutarate + L-Isoleucine ⇌ (S)-3-Methyl-2-oxopentanoate + L-Glutamate | cytosol | 2.6.1.42 | WP_048742233.1 | -
Leucine transaminase | 2-Oxoglutarate + L-Leucine ⇌ 4-Methyl-2-oxopentanoate + L-Glutamate | cytosol | 2.6.1.67 | WP_048742233.1 | -
3-isopropylmalate dehydrogenase | 3-Carboxy-2-hydroxy-4-methylpentanoate + Nicotinamide adenine dinucleotide → 3-Carboxy-4-methyl-2-oxopentanoate + H+ + Nicotinamide adenine dinucleotide - reduced | cytosol | 1.1.1.85 | WP_048742303.1 or WP_048743470.1 | -
2-Oxo-4-methyl-3-carboxypentanoate decarboxylation | 3-Carboxy-4-methyl-2-oxopentanoate + H+ → 4-Methyl-2-oxopentanoate + CO2 | cytosol | 1.1.1.85 | none (spontaneous) | -
3-isopropylmalate dehydratase | 3-Carboxy-2-hydroxy-4-methylpentanoate ⇌ 2-Isopropylmaleate + H2O | cytosol | 4.2.1.33 | WP_048742361.1 and WP_048742470.1 | -
L-threonine deaminase | L-Threonine → 2-Oxobutanoate + Ammonium | cytosol | 4.3.1.19 | WP_048744529.1 | -
2-aceto-2-hydroxybutanoate synthase | 2-Oxobutanoate + H+ + Pyruvate → (S)-2-Aceto-2-hydroxybutanoate + CO2 | cytosol | 2.2.1.6 | - | -
Ketol-acid reductoisomerase (2-Acetolactate) | (S)-2-Aceto-2-hydroxybutanoate + H+ + Nicotinamide adenine dinucleotide phosphate - reduced ⇌ (R)-2,3-Dihydroxy-3-methylpentanoate + Nicotinamide adenine dinucleotide phosphate | cytosol | 1.1.1.86 | WP_048742278.1 | -
Dihydroxy-acid dehydratase (2,3-dihydroxy-3-methylpentanoate) | (R)-2,3-Dihydroxy-3-methylpentanoate → (S)-3-Methyl-2-oxopentanoate + H2O | cytosol | 4.2.1.9 | WP_048742272.1 | -